Cardiolipin Biosynthesis CL(i-14:0/18:0/18:2(9Z,11Z)/18:2(9Z,11Z)) (PW241952)

Organism: Homo sapiens
Category: Metabolic

Summary
Cardiolipin (CL) is an important component of the inner mitochondrial membrane where it constitutes about 20% of the total lipid composition. It is essential for the optimal function of numerous enzymes that are involved in mitochondrial energy metabolism (Wikipedia). Cardiolipin biosynthesis occurs mainly in the mitochondria, but there also exists an alternative synthesis route for CDP-diacylglycerol that takes place in the endoplasmic reticulum. This second route may supplement this pathway. All membrane-localized enzymes are coloured dark green in the image. First, dihydroxyacetone phosphate (or glycerone phosphate) from glycolysis is used by the cytosolic enzyme glycerol-3-phosphate dehydrogenase [NAD(+)] to synthesize sn-glycerol 3-phosphate. Second, the mitochondrial outer membrane enzyme glycerol-3-phosphate acyltransferase esterifies an acyl-group to the sn-1 position of sn-glycerol 3-phosphate to form 1-acyl-sn-glycerol 3-phosphate (lysophosphatidic acid or LPA). Third, the enzyme 1-acyl-sn-glycerol-3-phosphate acyltransferase converts LPA into phosphatidic acid (PA or 1,2-diacyl-sn-glycerol 3-phosphate) by esterifying an acyl-group to the sn-2 position of the glycerol backbone. PA is then transferred to the inner mitochondrial membrane to continue cardiolipin synthesis. Fourth, magnesium-dependent phosphatidate cytidylyltransferase catalyzes the conversion of PA into CDP-diacylglycerol. Fifth, CDP-diacylglycerol--glycerol-3-phosphate 3-phosphatidyltransferase synthesizes phosphatidylglycerophosphate (PGP). Sixth, phosphatidylglycerophosphatase and protein-tyrosine phosphatase dephosphorylates PGP to form phosphatidylglycerol (PG). Last, cardiolipin synthase catalyzes the synthesis of cardiolipin by transferring a phosphatidyl group from a second CDP-diacylglycerol to PG. It requires a divalent metal cation cofactor.

Reactions among these elements
1. Dihydroxyacetone phosphate + NADH => Glycerol 3-phosphate + NAD; catalysed by Glycerol-3-phosphate dehydrogenase [NAD(+)], cytoplasmic (GPD1)
2. Isotetradecanoyl-CoA + Glycerol 3-phosphate => Coenzyme A + LysoPA(i-14:0/0:0); catalysed by Glycerol-3-phosphate acyltransferase (GPAM)

Proteins
Glycerol-3-phosphate dehydrogenase [NAD(+)], cytoplasmic (GPD1, P21695); 1-Acyl-sn-glycerol-3-phosphate acyltransferase epsilon (AGPAT5, Q9NUQ2); Phosphatidate cytidylyltransferase 2 (CDS2, O95674); CDP-diacylglycerol--glycerol-3-phosphate 3-phosphatidyltransferase, mitochondrial (PGS1, Q32NB8); Phosphatidylglycerophosphatase and protein-tyrosine phosphatase 1 (PTPMT1, Q8WUK0); Cardiolipin synthase (CRLS1, Q9UJA2); Glycerol-3-phosphate acyltransferase

Genes in the diagram
GPAM

Metabolites
CDP-DG(18:2(9Z,11Z)/18:2(9Z,11Z)); Coenzyme A; Cytidine monophosphate; Cytidine triphosphate; Dihydroxyacetone phosphate; Glycerol 3-phosphate; Hydrogen Ion; Isotetradecanoyl-CoA; LysoPA(i-14:0/0:0); NAD; NADH; PG(16:0/16:0); Phosphate; Pyrophosphate; Stearoyl-CoA; Water

References
PMID 16678169, PMID 21173190, PMID 22409430, PMID 18238778, PMID 16460752